Biosynthesis of amino acids - Candidatus Paraimprobicoccus trichonymphae
KEGG pathway ptrh01230
Organism: Candidatus Paraimprobicoccus trichonymphae (Prokaryotes > Bacteria > Clostridia > Paraimprobicoccus)
Projected from a reference pathway through KEGG orthologs, so not all of it need apply to this organism.
Class: Pathway map

[Lysine biosynthesis, DAP aminotransferase pathway, aspartate => lysine (module M00527, partly present)]
1. L-Aspartate => 4-Phospho-L-aspartate. Reaction R00480. No gene is listed for this step.
2. 4-Phospho-L-aspartate => L-Aspartate 4-semialdehyde. L-Aspartate 4-semialdehyde + Orthophosphate + NADP+ <=> 4-Phospho-L-aspartate + NADPH + H+ (R02291, EC 1.2.1.11). Catalysed by aspartate-semialdehyde dehydrogenase: RsTaC01_0649.
3. L-Aspartate 4-semialdehyde => (2S,4S)-4-Hydroxy-2,3,4,5-tetrahydrodipicolinate. L-Aspartate 4-semialdehyde + Pyruvate <=> (2S,4S)-4-Hydroxy-2,3,4,5-tetrahydrodipicolinate + H2O (R10147, EC 4.3.3.7). Catalysed by 4-hydroxy-tetrahydrodipicolinate synthase: RsTaC01_0771.
4. (2S,4S)-4-Hydroxy-2,3,4,5-tetrahydrodipicolinate => 2,3,4,5-Tetrahydrodipicolinate. 2,3,4,5-Tetrahydrodipicolinate + NAD+ + H2O <=> (2S,4S)-4-Hydroxy-2,3,4,5-tetrahydrodipicolinate + NADH + H+ (R04198, EC 1.17.1.8). Catalysed by 4-hydroxy-tetrahydrodipicolinate reductase: RsTaC01_0077. Alternatively: 2,3,4,5-Tetrahydrodipicolinate + NADP+ + H2O <=> (2S,4S)-4-Hydroxy-2,3,4,5-tetrahydrodipicolinate + NADPH + H+ (R04199, EC 1.17.1.8). Catalysed by 4-hydroxy-tetrahydrodipicolinate reductase: RsTaC01_0077.
5. 2,3,4,5-Tetrahydrodipicolinate => LL-2,6-Diaminoheptanedioate. LL-2,6-Diaminoheptanedioate + 2-Oxoglutarate <=> 2,3,4,5-Tetrahydrodipicolinate + L-Glutamate + H2O (R07613, EC 2.6.1.83). Catalysed by LL-diaminopimelate aminotransferase: RsTaC01_0305.
6. LL-2,6-Diaminoheptanedioate <=> meso-2,6-Diaminoheptanedioate (R02735, EC 5.1.1.7). Catalysed by diaminopimelate epimerase: RsTaC01_1010.
7. meso-2,6-Diaminoheptanedioate => L-Lysine. Reaction R00451. No gene is listed for this step.

[Glycolysis, core module involving three-carbon compounds (module M00002, partly present)]
1. Glycerone phosphate <=> D-Glyceraldehyde 3-phosphate. D-Glyceraldehyde 3-phosphate <=> Glycerone phosphate (R01015, EC 5.3.1.1). Catalysed by triosephosphate isomerase (TIM): RsTaC01_0733.
2. D-Glyceraldehyde 3-phosphate <=> 3-Phospho-D-glyceroyl phosphate. D-Glyceraldehyde 3-phosphate + Orthophosphate + NAD+ <=> 3-Phospho-D-glyceroyl phosphate + NADH + H+ (R01061, EC 1.2.1.12). Catalysed by glyceraldehyde 3-phosphate dehydrogenase (phosphorylating): RsTaC01_0023.
3. 3-Phospho-D-glyceroyl phosphate <=> 3-Phospho-D-glycerate. ATP + 3-Phospho-D-glycerate <=> ADP + 3-Phospho-D-glyceroyl phosphate (R01512, EC 2.7.2.3). Catalysed by phosphoglycerate kinase: RsTaC01_0224.
4. 3-Phospho-D-glycerate <=> 2-Phospho-D-glycerate. 2-Phospho-D-glycerate <=> 3-Phospho-D-glycerate (R01518, EC 5.4.2.12). Catalysed by 2,3-bisphosphoglycerate-independent phosphoglycerate mutase: RsTaC01_0016.
5. 2-Phospho-D-glycerate <=> Phosphoenolpyruvate. Reaction R00658. No gene is listed for this step.
6. Phosphoenolpyruvate => Pyruvate. Reaction R00200. No gene is listed for this step.

[Further reactions]
- 3-Dehydroquinate => 3-Dehydroshikimate. 3-Dehydroquinate <=> 3-Dehydroshikimate + H2O (R03084, EC 4.2.1.10). Catalysed by 3-dehydroquinate dehydratase II: RsTaC01_0457.
- L-Methionine => S-Adenosyl-L-methionine. Orthophosphate + Diphosphate + S-Adenosyl-L-methionine <=> ATP + L-Methionine + H2O (R00177, EC 2.5.1.6). Catalysed by S-adenosylmethionine synthetase: RsTaC01_0263.
- D-Ribulose 5-phosphate <=> D-Ribose 5-phosphate. D-Ribose 5-phosphate <=> D-Ribulose 5-phosphate (R01056, EC 5.3.1.6). Catalysed by ribose 5-phosphate isomerase B: RsTaC01_1111.
- L-Aspartate => L-Asparagine. ATP + L-Aspartate + L-Glutamine + H2O <=> AMP + Diphosphate + L-Asparagine + L-Glutamate (R00578, EC 6.3.5.4). Catalysed by asparagine synthase (glutamine-hydrolysing): RsTaC01_0456, RsTaC01_0684.
- L-Glutamine => L-Glutamate. 2 L-Glutamate + NADP+ <=> L-Glutamine + 2-Oxoglutarate + NADPH + H+ (R00114, EC 1.4.1.13). Catalysed by glutamate synthase (NADPH) small chain: RsTaC01_0282.
